One subsystem of 66370.0 (lanl/friendlyNets), a genome-scale metabolic model of Streptomyces flaveus: 3 reactions and 3 genes.
The model file names no subsystems; reactions are grouped by the subsystem or pathway that their identifiers have in BiGG, VMH, KEGG or MetaCyc, so a group may be only a fragment of its pathway.

reaction | equation | compartment | EC | gene rule | PMID
UDP-N-acetylmuramate:L-alanine ligase (ADP-forming) | UDP-MurNAc + ATP + L-Alanine -> UDP-N-acetylmuramoyl-L-alanine + ADP + Phosphate + H+ | cytosol | 6.3.2.8 | GGK97958.1 | -
UDP-N-acetylmuramoyl-L-alanine:D-glutamate ligase(ADP-forming) | D-Glutamate + ATP + UDP-N-acetylmuramoyl-L-alanine -> ADP + Phosphate + H+ + UDP-N-acetylmuramoyl-L-alanyl-D-glutamate | cytosol | 6.3.2.9 | GGK57290.1 | -
glutamate racemase | L-Glutamate <-> D-Glutamate | cytosol | 5.1.1.3 | GGK71476.1 | -

Genes: GGK97958.1, GGK57290.1, GGK71476.1

Subsystem: D-Glutamine and D-glutamate metabolism